SGB_006 (petemeng/metagenomics-best-practices): L-glutamine degradation I
Organism: an organism or community that the file does not name
4 reactions and 4 genes.

reaction | equation | compartment | EC | gene rule | PMID
L-Glutamine amidohydrolase | H2O + L-Glutamine => NH3 + L-Glutamate | cytosol | 3.5.1.38, 3.5.1.1 | SGB_006__k141_49558_1 or SGB_006__k141_4101_6 | -
L-Asparagine amidohydrolase | H2O + L-Asparagine => NH3 + L-Aspartate | cytosol | 3.5.1.38, 3.5.1.1 | SGB_006__k141_49558_1 or SGB_006__k141_4101_6 | -
L-Aspartate ammonia-lyase | L-Aspartate => NH3 + Fumarate | cytosol | 4.3.1.1 | SGB_006__k141_49558_1 or SGB_006__k141_39659_13 or SGB_006__k141_4101_6 or SGB_006__k141_5049_6 | -
D-Glutamine amidohydrolase | H2O + D-Glutamine => NH3 + D-Glutamate | cytosol | 3.5.1.38, 3.5.1.1 | SGB_006__k141_49558_1 or SGB_006__k141_4101_6 | -

Genes: SGB_006__k141_49558_1, SGB_006__k141_4101_6, SGB_006__k141_39659_13, SGB_006__k141_5049_6